Histidine metabolism in Odoribacter splanchnicus
Subsystem of Odoribacter_splanchnicus_1651_6_DSM_20712 (opencobra/cobratoolbox), a genome-scale metabolic model of Odoribacter splanchnicus. It holds 15 reactions and 11 genes.

1. ATP phosphoribosyltransferase (ATPPRT), EC 2.4.2.17
   ATP + 5-Phospho-alpha-D-ribose 1-diphosphate → Diphosphate + 1-(5-Phosphoribosyl)-ATP  (cytosol)
   Genes: 709991.5.peg.2242

2. phosphoribosyl-ATP pyrophosphatase (PRATPP), EC 3.6.1.31
   H2O + 1-(5-Phosphoribosyl)-ATP → H+ + Diphosphate + 1-(5-Phosphoribosyl)-AMP  (cytosol)
   Genes: 709991.5.peg.2235 and 709991.5.peg.2235

3. phosphoribosyl-AMP cyclohydrolase (PRAMPC), EC 3.5.4.19
   H2O + 1-(5-Phosphoribosyl)-AMP → 1-(5-Phosphoribosyl)-5-[(5-phosphoribosylamino)methylideneamino]imidazole-4-carboxamide  (cytosol)
   Genes: 709991.5.peg.2235 and 709991.5.peg.2235

4. 1-(5-phosphoribosyl)-5-[(5-phosphoribosylamino)methylideneamino)imidazole-4-carboxamide isomerase (PRMICI), EC 5.3.1.16
   1-(5-Phosphoribosyl)-5-[(5-phosphoribosylamino)methylideneamino]imidazole-4-carboxamide ⇌ 5-[(5-phospho-1-deoxyribulos-1-ylamino)methylideneamino]-1-(5-phosphoribosyl)imidazole-4-carboxamide  (cytosol)
   Genes: 709991.5.peg.2237

5. Imidazole-glycerol-3-phosphate synthase (IG3PS), EC 2.4.2.-, 4.1.3.-, 4.3.2.
   L-glutamine + 5-[(5-phospho-1-deoxyribulos-1-ylamino)methylideneamino]-1-(5-phosphoribosyl)imidazole-4-carboxamide → 5-Amino-1-(5-Phospho-D-ribosyl)imidazole-4-carboxamide + D-erythro-1-(Imidazol-4-yl)glycerol 3-phosphate + L-glutamate(1-) + H+  (cytosol)
   Genes: 709991.5.peg.2238

6. imidazoleglycerol-phosphate dehydratase (IGPDH), EC 4.2.1.19
   D-erythro-1-(Imidazol-4-yl)glycerol 3-phosphate → H2O + 3-(Imidazol-4-yl)-2-oxopropyl phosphate  (cytosol)
   Genes: 709991.5.peg.2239

7. Histidinol-phosphate aminotransferase (EC 2.6.1.9) (HSTPTr)
   2-Oxoglutarate + L-Histidinol phosphate ⇌ L-glutamate(1-) + 3-(Imidazol-4-yl)-2-oxopropyl phosphate  (cytosol)
   Genes: 709991.5.peg.2240

8. histidinol-phosphatase (HISTP), EC 3.1.3.15
   H2O + L-Histidinol phosphate → L-Histidinol + phosphate  (cytosol)
   Genes: 709991.5.peg.2239

9. histidinol dehydrogenase (HISTD), EC 1.1.1.23
   H2O + L-Histidinol + 2 NAD+ → 3 H+ + L-histidine + 2 NADH  (cytosol)
   Genes: 709991.5.peg.2241

10. Histidase (HISD)
   L-histidine → Ammonium + Urocanate  (cytosol)
   Genes: 709991.5.peg.1986

11. Urocanase (URCN), EC 4.2.1.49
   H2O + Urocanate → 4-Imidazolone-5-propanoate  (cytosol)
   Genes: 709991.5.peg.405

12. Imidazolonepropionase (IZPN), EC 3.5.2, 3.5.2.7
   4-Imidazolone-5-propanoate + H2O → N-Formimidoyl-L-glutamate + H+  (cytosol)
   Genes: 709991.5.peg.754

13. L-histidinol:NAD+ oxidoreductase (HISTDOX)
   L-Histidinol + NAD+ ⇌ H+ + L-Histidinal + NADH  (cytosol)
   Genes: 709991.5.peg.2241

14. L-histidinal:NAD+ oxidoreductase (HISTLOX)
   H2O + L-Histidinal + NAD+ → 2 H+ + L-histidine + NADH  (cytosol)
   Genes: 709991.5.peg.2241

15. iad[c] amidohydrolase (INHINDH)
   H2O + Indole-3-acetamide → indole-3-acetate + Ammonium  (cytosol)
   Genes: 709991.5.peg.452

Genes: 709991.5.peg.2242, 709991.5.peg.1986, 709991.5.peg.2241, 709991.5.peg.2239, 709991.5.peg.2240, 709991.5.peg.2238, 709991.5.peg.452, 709991.5.peg.754, 709991.5.peg.2235, 709991.5.peg.2237, 709991.5.peg.405